One subsystem of AGORA2 Staphylococcus aureus M1229, a genome-scale metabolic model of Staphylococcus aureus M1229, version 2.01: 23 reactions and 14 genes.

- 2 ATP + L-glutamine + H2O + Bicarbonate → 2 ADP + Carbamoyl phosphate + L-glutamate + 2 H+ + phosphate in the cytosol. Carbamoyl-Phosphate Synthase (Glutamine-Hydrolysing) (EC 6.3.5.5), encoded by 1158478.3.291_4.peg or 1158478.3.292_1.peg.
- L-aspartate + Carbamoyl phosphate → N-Carbamoyl-L-aspartate + H+ + phosphate in the cytosol. aspartate carbamoyltransferase (EC 2.1.3.2), encoded by 1158478.3.289_5.peg.
- (S)-dihydroorotate + H2O ⇌ N-Carbamoyl-L-aspartate + H+ in the cytosol. Dihydroorotase (EC 3.5.2.3), encoded by 1158478.3.290_6.peg.
- ATP + L-glutamine + H2O + UTP → ADP + CTP + L-glutamate + 2 H+ + phosphate in the cytosol. CTP Synthase (Glutamine) (EC 6.3.4.2), encoded by 1158478.3.1224_19.peg.
- (S)-dihydroorotate + Ubiquinone-8 → Orotate + Ubiquinol-8 in the cytosol. dihydoorotic acid dehydrogenase (quinone8) (EC 1.3.5.2), encoded by 1158478.3.1679_12.peg.
- Orotate + 5-Phospho-alpha-D-ribose 1-diphosphate → Orotidine 5-phosphate + Diphosphate in the cytosol. Orotidine-5-phosphate pyrophosphate phosphoribosyltransferase (EC 2.4.2.10), encoded by 1158478.3.294_13.peg.
- H+ + Orotidine 5-phosphate → CO2 + UMP in the cytosol. Orotidine-5-Phosphate Decarboxylase (EC 4.1.1.23), encoded by 1158478.3.293_14.peg.
- (S)-dihydroorotate + Menaquinone 8 → Menaquinol 8 + Orotate in the cytosol. dihydroorotic acid (menaquinone-8) (EC 1.3.5.2), encoded by 1158478.3.1679_12.peg.
- ATP + Uridine → ADP + H+ + UMP in the cytosol. Uridine Kinase (ATP:Uridine) (EC 2.7.1.213, 2.7.1.48), encoded by U7A_RS07450.
- Cytidine + dCTP → CMP + dCDP + H+ in the cytosol. cytidine kinase (dCTP:Cytidine) (EC 2.7.1.48), encoded by U7A_RS07450.
- Cytidine + dUTP → CMP + dUDP + H+ in the cytosol. cytidine kinase (dUTP:Cytidine) (EC 2.7.1.48), encoded by U7A_RS07450.
- Cytidine + dATP → CMP + dADP + H+ in the cytosol. cytidine kinase (dATP:Cytidine) (EC 2.7.1.48), encoded by U7A_RS07450.
- Cytidine + dGTP → CMP + dGDP + H+ in the cytosol. cytidine kinase (dGTP:Cytidine) (EC 2.7.1.48), encoded by U7A_RS07450.
- Cytidine + dTTP → CMP + dTDP + H+ in the cytosol. cytidine kinase (dTTP:Cytidine) (EC 2.7.1.48), encoded by U7A_RS07450.
- GTP + Uridine → GDP + H+ + UMP in the cytosol. uridine kinase (GTP:Uridine) (EC 2.7.1.48), encoded by U7A_RS07450.
- ITP(3-) + Uridine → H+ + IDP(3-) + UMP in the cytosol. uridine kinase (ITP:Uridine) (EC 2.7.1.48), encoded by U7A_RS07450.
- Uridine + UTP → H+ + UDP + UMP in the cytosol. uridine kinase (UTP:Uridine) (EC 2.7.1.48), encoded by U7A_RS07450.
- dCTP + Uridine → dCDP + H+ + UMP in the cytosol. uridine kinase (dCTP:Uridine) (EC 2.7.1.48), encoded by U7A_RS07450.
- dUTP + Uridine → dUDP + H+ + UMP in the cytosol. uridine kinase (dUTP:Uridine) (EC 2.7.1.48), encoded by U7A_RS07450.
- dATP + Uridine → dADP + H+ + UMP in the cytosol. uridine kinase (dATP:Uridine) (EC 2.7.1.48), encoded by U7A_RS07450.
- dGTP + Uridine → dGDP + H+ + UMP in the cytosol. uridine kinase (dGTP:Uridine) (EC 2.7.1.48), encoded by U7A_RS07450.
- dTTP + Uridine → dTDP + H+ + UMP in the cytosol. uridine kinase (dTTP:Uridine) (EC 2.7.1.48), encoded by U7A_RS07450.
- alpha-D-Ribose 5-phosphate + uracil ⇌ H2O + Pseudouridine 5-phosphate in the cytosol. yUMP synthetase (EC 4.2.1.70), encoded by (U7A_RS05790 and U7A_RS10600) or (U7A_RS05420 and unknown gene and U7A_RS08130 and unknown genes and U7A_RS06870).

Genes: 1158478.3.289_5.peg, 1158478.3.291_4.peg, 1158478.3.292_1.peg, 1158478.3.1224_19.peg, 1158478.3.1679_12.peg, 1158478.3.290_6.peg, 1158478.3.293_14.peg, 1158478.3.294_13.peg, U7A_RS07450, U7A_RS05790, U7A_RS10600, U7A_RS05420, U7A_RS08130, U7A_RS06870

Subsystem: Pyrimidine synthesis